Histidine metabolism - Diaphorobacter sp. JS3051
KEGG pathway dis00340
Organism: Diaphorobacter sp. JS3051 (Prokaryotes > Bacteria > Betaproteobacteria > Diaphorobacter)
The steps and any description are KEGG's general ones. This genome's genes are matched to them by orthology.
Only part of this genome's gene assignments is listed here.
Class: Metabolism > Amino acid metabolism

Histidine biosynthesis, PRPP => histidine (module M00026, complete in this genome):
(1) 5-Phospho-alpha-D-ribose 1-diphosphate <=> 1-(5-Phospho-D-ribosyl)-ATP. Reaction R01071.
(2) 1-(5-Phospho-D-ribosyl)-ATP => Phosphoribosyl-AMP. Reaction R04035.
(3) Phosphoribosyl-AMP => 5-(5-Phospho-D-ribosylaminoformimino)-1-(5-phosphoribosyl)-imidazole-4-carboxamide. Phosphoribosyl-AMP + H2O <=> 5-(5-Phospho-D-ribosylaminoformimino)-1-(5-phosphoribosyl)-imidazole-4-carboxamide (R04037, EC 3.5.4.19). Catalysed by phosphoribosyl-AMP cyclohydrolase: hisI (I3K84_09205).
(4) 5-(5-Phospho-D-ribosylaminoformimino)-1-(5-phosphoribosyl)-imidazole-4-carboxamide <=> N-(5'-Phospho-D-1'-ribulosylformimino)-5-amino-1-(5''-phospho-D-ribosyl)-4-imidazolecarboxamide (R04640, EC 5.3.1.16). Catalysed by phosphoribosylformimino-5-aminoimidazole carboxamide ribotide isomerase: hisA (I3K84_09240).
(5) N-(5'-Phospho-D-1'-ribulosylformimino)-5-amino-1-(5''-phospho-D-ribosyl)-4-imidazolecarboxamide => D-erythro-1-(Imidazol-4-yl)glycerol 3-phosphate. N-(5'-Phospho-D-1'-ribulosylformimino)-5-amino-1-(5''-phospho-D-ribosyl)-4-imidazolecarboxamide + L-Glutamine <=> D-erythro-1-(Imidazol-4-yl)glycerol 3-phosphate + 1-(5'-Phosphoribosyl)-5-amino-4-imidazolecarboxamide + L-Glutamate (R04558, EC 4.3.2.10). Catalysed by imidazole glycerol-phosphate synthase subunit HisF: hisF (I3K84_09210); imidazole glycerol-phosphate synthase subunit HisH: hisH (I3K84_09245).
(6) D-erythro-1-(Imidazol-4-yl)glycerol 3-phosphate => 3-(Imidazol-4-yl)-2-oxopropyl phosphate. Reaction R03457.
(7) 3-(Imidazol-4-yl)-2-oxopropyl phosphate <=> L-Histidinol phosphate. Reaction R03243.
(8) L-Histidinol phosphate => L-Histidinol. Reaction R03013.
(9) L-Histidinol => L-Histidinal. L-Histidinol + NAD+ <=> L-Histidinal + NADH + H+ (R03012, EC 1.1.1.23). Catalysed by histidinol dehydrogenase: hisD (I3K84_09265).
(10) L-Histidinal => L-Histidine. L-Histidinal + H2O + NAD+ <=> L-Histidine + NADH + H+ (R01163, EC 1.1.1.23). Catalysed by histidinol dehydrogenase: hisD.

Further reactions:
- N-Formyl-L-glutamate => L-Glutamate. N-Formyl-L-glutamate + H2O <=> Formate + L-Glutamate (R00525, EC 3.5.1.68). Catalysed by N-formylglutamate deformylase: hutG (I3K84_02360).
- L-Histidine => Hercynine. L-Histidine + 3 S-Adenosyl-L-methionine + H+ <=> Hercynine + 3 S-Adenosyl-L-homocysteine (R01169, EC 2.1.1.44). Catalysed by L-histidine Nalpha-methyltransferase: egtD (I3K84_04995).

Modules complete in this genome:
- Histidine biosynthesis, PRPP => histidine (M00026)
